Organism: Bacillus subtilis
Category: Metabolite Pathway / Metabolic
Propagated by homology from SMP0000959

Summary
The metabolism of pyrimidines begins with L-glutamine interacting with water molecule and a hydrogen carbonate through an ATP driven carbamoyl phosphate synthetase resulting in a hydrogen ion, an ADP, a phosphate, an L-glutamic acid and a carbamoyl phosphate. The latter compound interacts with an L-aspartic acid through a aspartate transcarbamylase resulting in a phosphate, a hydrogen ion and a N-carbamoyl-L-aspartate. The latter compound interacts with a hydrogen ion through a dihydroorotase resulting in the release of a water molecule and a 4,5-dihydroorotic acid. This compound interacts with an ubiquinone-1 through a dihydroorotate dehydrogenase, type 2 resulting in a release of an ubiquinol-1 and an orotic acid. The orotic acid then interacts with a phosphoribosyl pyrophosphate through a orotate phosphoribosyltransferase resulting in a pyrophosphate and an orotidylic acid. The latter compound then interacts with a hydrogen ion through an orotidine-5 '-phosphate decarboxylase, resulting in an release of carbon dioxide and an Uridine 5' monophosphate. The Uridine 5' monophosphate process to get phosphorylated by an ATP driven UMP kinase resulting in the release of an ADP and an Uridine 5--diphosphate. Uridine 5-diphosphate can be metabolized in multiple ways in order to produce a Deoxyuridine triphosphate. 1.-Uridine 5-diphosphate interacts with a reduced thioredoxin through a ribonucleoside diphosphate reductase 1 resulting in the release of a water molecule and an oxidized thioredoxin and an dUDP. The dUDP is then phosphorylated by an ATP through a nucleoside diphosphate kinase resulting in the release of an ADP and a DeoxyUridine triphosphate. 2.-Uridine 5-diphosphate interacts with a reduced NrdH glutaredoxin-like protein through a Ribonucleoside-diphosphate reductase 1 resulting in a release of a water molecule, an oxidized NrdH glutaredoxin-like protein and a dUDP. The dUDP is then phosphorylated by an ATP through a nucleoside diphosphate kinase resulting in the release of an ADP and a DeoxyUridine triphosphate. 3.-Uridine 5-diphosphate is phosphorylated by an ATP-driven nucleoside diphosphate kinase resulting in an ADP and an Uridinetriphosphate. The latter compound interacts with a reduced flavodoxin through ribonucleoside-triphosphate reductase resulting in the release of an oxidized flavodoxin, a water molecule and a Deoxyuridine triphosphate 4.-Uridine 5-diphosphate is phosphorylated by an ATP-driven nucleoside diphosphate kinase resulting in an ADP and an Uridinetriphosphate The uridine triphosphate interacts with a L-glutamine and a water molecule through an ATP driven CTP synthase resulting in an ADP, a phosphate, a hydrogen ion, an L-glutamic acid and a cytidine triphosphate. The cytidine triphosphate interacts with a reduced flavodoxin through a ribonucleoside-triphosphate reductase resulting in the release of a water molecule, an oxidized flavodoxin and a dCTP. The dCTP interacts with a water molecule and a hydrogen ion through a dCTP deaminase resulting in a release of an ammonium molecule and a Deoxyuridine triphosphate. 5.-Uridine 5-diphosphate is phosphorylated by an ATP-driven nucleoside diphosphate kinase resulting in an ADP and an Uridinetriphosphate The uridine triphosphate interacts with a L-glutamine and a water molecule through an ATP driven CTP synthase resulting in an ADP, a phosphate, a hydrogen ion, an L-glutamic acid and a cytidine triphosphate. The cytidine triphosphate then interacts spontaneously with a water molecule resulting in the release of a phosphate, a hydrogen ion and a CDP. The CDP then interacts with a reduced NrdH glutaredoxin-like protein through a ribonucleoside-diphosphate reductase 2 resulting in the release of a water molecule, an oxidized NrdH glutaredoxin-like protein and a dCDP. The dCDP is then phosphorylated through an ATP driven nucleoside diphosphate kinase resulting in an ADP and a dCTP. The dCTP interacts with a water molecule and a hydrogen ion through a dCTP deaminase resulting in a release of an ammonium molecule and a Deoxyuridine triphosphate. 6.-Uridine 5-diphosphate is phosphorylated by an ATP-driven nucleoside diphosphate kinase resulting in an ADP and an Uridinetriphosphate The uridine triphosphate interacts with a L-glutamine and a water molecule through an ATP driven CTP synthase resulting in an ADP, a phosphate, a hydrogen ion, an L-glutamic acid and a cytidine triphosphate. The cytidine triphosphate then interacts spontaneously with a water molecule resulting in the release of a phosphate, a hydrogen ion and a CDP. The CDP interacts with a reduced thioredoxin through a ribonucleoside diphosphate reductase 1 resulting in a release of a water molecule, an oxidized thioredoxin and a dCDP. The dCDP is then phosphorylated through an ATP driven nucleoside diphosphate kinase resulting in an ADP and a dCTP. The dCTP interacts with a water molecule and a hydrogen ion through a dCTP deaminase resulting in a release of an ammonium molecule and a Deoxyuridine triphosphate. The deoxyuridine triphosphate then interacts with a water molecule through a nucleoside triphosphate pyrophosphohydrolase resulting in a release of a hydrogen ion, a phosphate and a dUMP. The dUMP then interacts with a methenyltetrahydrofolate through a thymidylate synthase resulting in a dihydrofolic acid and a 5-thymidylic acid. Then 5-thymidylic acid is then phosphorylated through a nucleoside diphosphate kinase resulting in the release of an ADP and thymidine 5'-triphosphate.

Pathway: Pyrimidine Metabolism (SMP0690462)